4_gapfilling_aucome (AuReMe/MeneVal): D-galactose detoxification
Organism: an organism or community that the file does not name
3 reactions and 5 genes.

1. Galactokinase
   α-D-galactopyranose + ATP <=> H+ + α-D-galactose 1-phosphate + ADP  (cytosol)
   Genes: (c2570) or (c0833)

2. Galactose-1-phosphate uridylyltransferase
   H+ + UTP + α-D-galactose 1-phosphate <=> UDP-α-D-galactose + diphosphate  (cytosol)
   Genes: c0834

3. UDP-glucose 4-epimerase
   UDP-α-D-glucose <=> UDP-α-D-galactose  (cytosol)
   Genes: (c2560 and c0835) or (c2560) or (c0835)

Genes: c2570, c0833, c2560, c0835, c0834